Purine metabolism in Corynebacterium jeikeium K411
Subsystem of 306537.10 (emmamglass/PATHGENN), a genome-scale metabolic model of Corynebacterium jeikeium K411. It holds 78 reactions and 85 genes.
The model file names no subsystems; reactions are grouped by the subsystem or pathway that their identifiers have in BiGG, VMH, KEGG or MetaCyc, so a group may be only a fragment of its pathway.
Identifiers like aaxa:NCTC10138_00241 are KEGG genes, often of other species, which seem to stand in for this genome's matching genes.

1. 3.6.4.9-RXN (rxn38233_c), EC 3.6.1.15, 3.6.1.3, 3.6.1.5
   H2O + ATP -> Phosphate + ADP + H+  (cytosol)
   Genes: aaxa:NCTC10138_00241 or mana:MAMMFC1_02834 or gps:C427_1952 or dhd:Dhaf_3727 or cjk:jk1429 or mhas:MHAS_02781 or cjk:jk0638 or nga:Ngar_c22130 or dfc:DFI_15895

2. Adenylate Cyclase, Nucleus (rxn35429_c), EC 4.6.1.1
   ATP -> PPi + cAMP + H+  (cytosol)
   Genes: ter:Tery_3412 or bof:FQV39_14950 or cjk:jk1952 or arp:NIES39_E02730 or fri:FraEuI1c_6737 or dfl:DFE_0830 or aba:Acid345_2395

3. Adenosine 3',5'-Phosphate 5'-Nucleotidohydrolase, Nucleus (rxn35432_c), EC 3.1.4.17, 3.1.4.53
   H2O + cAMP -> AMP + H+  (cytosol)
   Genes: rba:RB5445 or cjk:jk0464

4. Guanylate Cyclase, Nucleus (rxn35443_c), EC 4.6.1.1, 4.6.1.2
   GTP -> cGMP + PPi + H+  (cytosol)
   Genes: ter:Tery_3412 or bof:FQV39_14950 or cjk:jk1952 or arp:NIES39_E02730 or fri:FraEuI1c_6737 or dfl:DFE_0830 or aba:Acid345_2395

5. 2'-Deoxyguanosine 5'-diphosphate:oxidized-thioredoxin (rxn30429_c), EC 1.17.4.1
   GDP + trdrd <-> dGDP + H2O + trdox  (cytosol)
   Genes: pzi:CWO85_01355 or cjk:jk0480 or cjk:jk0225 or cjk:jk0478

6. dATP:pyruvate O2-phosphotransferase (rxn35430_c), EC 2.7.1.40
   Phosphoenolpyruvate + H+ + dGDP <-> Pyruvate + dGTP  (cytosol)
   Genes: cjk:jk0801 or cjk:jk0772

7. GTP:pyruvate 2-O-phosphotransferase (rxn35442_c), EC 2.7.1.40
   GDP + Phosphoenolpyruvate + H+ <-> Pyruvate + GTP  (cytosol)
   Genes: cjk:jk0801 or cjk:jk0772

8. dATP:pyruvate 2-O-phosphotransferase (rxn35439_c), EC 2.7.1.40
   Phosphoenolpyruvate + H+ + dADP <-> dATP + Pyruvate  (cytosol)
   Genes: cjk:jk0801 or cjk:jk0772

9. Dadp Phosphotransferase (rxn31847_c), EC 2.7.4.6
   ATP + dADP <-> ADP + dATP  (cytosol)
   Genes: cjk:jk0554

10. dGTP triphosphohydrolase (rxn01352_c), EC 3.1.5.1
   dGTP + H2O <-> Triphosphate + Deoxyguanosine + H+  (cytosol)
   Genes: cjk:jk0619

11. ATP:deoxyguanosine 5'-phosphotransferase (rxn01444_c), EC 2.7.1.113
   ATP + Deoxyguanosine <-> ADP + H+ + dGMP  (cytosol)
   Genes: rter:IDM49_03820

12. 2'-Deoxyguanosine 5'-monophosphate phosphohydrolase (rxn32378_c), EC 3.1.3.5
   dGMP + H2O -> Deoxyguanosine + Phosphate  (cytosol)
   Genes: bln:Blon_2163 or kpl:KPaMU14_01875 or bih:BIP78_1623 or cjk:jk1044

13. Dgmp Phosphotransferase (rxn32939_c), EC 2.7.4.12, 2.7.4.8
   ATP + H+ + dGMP <-> ADP + dGDP  (cytosol)
   Genes: cjk:jk1019 or pvn:A7sIIA15_03470

14. Dgdp Phosphotransferase (rxn33383_c), EC 2.7.4.6
   ATP + dGDP <-> ADP + dGTP  (cytosol)
   Genes: cjk:jk0554

15. 2'-Deoxyguanosine 5'-triphosphate diphosphohydrolase (rxn32974_c), EC 3.6.1.-, 3.6.1.19
   H2O + dGTP -> PPi + 2 H+ + dGMP  (cytosol)
   Genes: cjk:jk0499 or cst:CLOST_0588 or cva:CVAR_2014

16. 2'-Deoxyadenosine 5'-diphosphate:oxidized-thioredoxin (rxn30428_c), EC 1.17.4.1
   ADP + trdrd <-> dADP + H2O + trdox  (cytosol)
   Genes: pzi:CWO85_01355 or cjk:jk0480 or cjk:jk0225 or cjk:jk0478

17. Atp:Damp Phosphotransferase (rxn32473_c), EC 2.7.4.11, 2.7.4.3
   ATP + H+ + dAMP <-> ADP + dADP  (cytosol)
   Genes: cjk:jk1765

18. Sulfate Adenylyltransferase (rxn33490_c), EC 2.7.7.4
   APS + PPi -> Sulfate + ATP  (cytosol)
   Genes: cjk:jk0247 or azz:DEW08_13305 or gak:X907_0578 or aol:S58_11700 or xau:Xaut_1400 or bbt:BBta_6984 or cjk:jk0246 or alus:STSP2_00020

19. 5'-Nucleotidase (rxn31973_c), EC 3.1.3.5
   H2O + AMP -> Phosphate + Adenosine  (cytosol)
   Genes: bln:Blon_2163 or kpl:KPaMU14_01875 or bih:BIP78_1623 or cjk:jk1044

20. N-Ribosyladenine Ribohydrolase (rxn37586_c), EC 3.2.2.1, 3.2.2.7
   Adenosine + H2O <-> Adenine + beta-D-Ribofuranose  (cytosol)
   Genes: cjk:jk2078 or cjk:jk0233

21. ADENPRIBOSYLTRAN-RXN (rxn38024_c), EC 2.4.2.7, 2.4.2.8
   PRPP + Adenine -> PPi + AMP + H+  (cytosol)
   Genes: cjk:jk1049 or cjk:jk0277

22. Amp Phosphoribohydrolase (rxn15018_c), EC 3.2.2.4
   H2O + AMP <-> alpha-D-Ribose 5-phosphate + Adenine  (cytosol)
   Genes: vag:N646_2852

23. Purine Nucleoside Phosphorylase (rxn30188_c), EC 2.4.2.1
   Phosphate + Adenosine <-> Adenine + Ribose 1-phosphate  (cytosol)
   Genes: cjk:jk1674

24. Deoxyadenosine:orthophosphate ribosyltransferase (rxn01859_c), EC 2.4.2.1
   Adenine + deoxyribose-1-phosphate -> Phosphate + Deoxyadenosine  (cytosol)
   Genes: cjk:jk1674

25. Deoxyadenosine Aminohydrolase (rxn32204_c), EC 3.5.4.4
   H2O + H+ + Deoxyadenosine <-> Deoxyinosine + NH3  (cytosol)
   Genes: cjk:jk1687

26. Inosine:Phosphate Alpha-D-Ribosyltransferase (rxn01358_c), EC 2.4.2.1, 2.4.2.15
   HYXN + Ribose 1-phosphate -> Phosphate + Inosine  (cytosol)
   Genes: cjk:jk1674

27. Inosinase (rxn37600_c), EC 3.2.2.1, 3.2.2.2
   Inosine + H2O <-> HYXN + beta-D-Ribofuranose  (cytosol)
   Genes: cjk:jk2078 or cjk:jk0233

28. Hypoxanthine Phosphoribosyltransferase (rxn32969_c), EC 2.4.2.8
   PRPP + HYXN -> PPi + H+ + IMP  (cytosol)
   Genes: cjk:jk0277

29. IMP dehydrogenase (rxn27944_c), EC 1.1.1.205
   IMP + H2O + NAD <-> XMP + NADH + H+  (cytosol)
   Genes: cjk:jk1722 or cau:Caur_0616 or cjk:jk1723 or kphy:AOZ06_41765

30. Xanthosine 5'-Phosphate Phosphohydrolase (rxn33762_c), EC 3.1.3.5
   H2O + XMP -> Phosphate + Xanthosine  (cytosol)
   Genes: bln:Blon_2163 or kpl:KPaMU14_01875 or bih:BIP78_1623 or cjk:jk1044

31. RXN0-363 (rxn32246_c), EC 3.2.2.1, 3.2.2.8
   Xanthosine + H2O <-> D-Ribose + XAN  (cytosol)
   Genes: cjk:jk2078 or cjk:jk0233

32. Xmp:Pyrophosphate Phosphoribosyltransferase (rxn33365_c), EC 2.4.2.22, 2.4.2.8
   PRPP + XAN -> PPi + H+ + XMP  (cytosol)
   Genes: cjk:jk0277

33. Gmp Synthetase (rxn27919_c), EC 6.3.4.1, 6.3.5.2
   ATP + NH3 + XMP -> PPi + AMP + 3 H+ + GMP  (cytosol)
   Genes: cjk:jk1720 or cjk:jk0976

34. 5'-AMP nucleotidase (rxn30908_c), EC 3.1.3.5
   GMP + H2O <-> Phosphate + Guanosine  (cytosol)
   Genes: bln:Blon_2163 or kpl:KPaMU14_01875 or bih:BIP78_1623 or cjk:jk1044

35. Guanosine ribohydrolase (rxn15229_c), EC 3.2.2.1
   Guanosine + H2O <-> Guanine + beta-D-Ribofuranose  (cytosol)
   Genes: cjk:jk2078 or cjk:jk0233

36. Diphosphate 5-Phospho-Alpha-D-Ribosyltransferase (rxn32386_c), EC 2.4.2.22, 2.4.2.7, 2.4.2.8
   PRPP + Guanine -> PPi + H+ + GMP  (cytosol)
   Genes: cjk:jk1049 or cjk:jk0277

37. Guanylate Kinase (rxn32176_c), EC 2.7.4.8
   ATP + H+ + GMP <-> ADP + GDP  (cytosol)
   Genes: cjk:jk1019 or pvn:A7sIIA15_03470

38. Deoxyguanosine:orthophosphate ribosyltransferase (rxn01446_c), EC 2.4.2.1, 2.4.2.4
   deoxyribose-1-phosphate + Guanine -> Phosphate + Deoxyguanosine  (cytosol)
   Genes: cjk:jk1674

39. Purine Nucleoside Phosphorylase (rxn30189_c), EC 2.4.2.1, 2.4.2.15
   Guanine + Ribose 1-phosphate -> Phosphate + Guanosine  (cytosol)
   Genes: cjk:jk1674

40. GMP synthase (rxn38134_c), EC 6.3.5.2
   H2O + ATP + L-Glutamine + XMP -> PPi + AMP + L-Glutamate + 3 H+ + GMP  (cytosol)
   Genes: cjk:jk1720 or cjk:jk0976

41. Xanthosine:Orthophosphate Ribosyltransferase (rxn33382_c), EC 2.4.2.-, 2.4.2.1
   XAN + Ribose 1-phosphate -> Phosphate + Xanthosine  (cytosol)
   Genes: cjk:jk1674

42. 5'-AMP nucleotidase (rxn30907_c), EC 3.1.3.5, 3.1.3.99
   H2O + IMP <-> Phosphate + Inosine  (cytosol)
   Genes: bln:Blon_2163 or kpl:KPaMU14_01875 or bih:BIP78_1623 or cjk:jk1044

43. Adenosine Deaminase (rxn31942_c), EC 3.5.4.4
   H2O + H+ + Adenosine <-> NH3 + Inosine  (cytosol)
   Genes: cjk:jk1687

44. ADENYLOSUCCINATE-SYNTHASE-RXN (rxn27686_c), EC 6.3.4.4
   GTP + L-Aspartate + IMP -> Phosphate + GDP + 2 H+ + Adenylosuccinate  (cytosol)
   Genes: cjk:jk0222

45. 6-N-(1,2-dicarboxyethyl)AMP AMP-lyase (rxn27708_c), EC 4.3.2.2
   Adenylosuccinate <-> AMP + Fumarate  (cytosol)
   Genes: cjk:jk0349

46. 6-N-(1,2-Dicarboxyethyl)Amp Amp-Lyase (rxn35698_c), EC 4.3.2.2
   SAICAR <-> AICAR + Fumarate  (cytosol)
   Genes: cjk:jk0349

47. 10-Formyltetrahydrofolate:5'-phosphoribosyl-5-amino-4- (rxn27692_c), EC 2.1.2.3
   10-Formyltetrahydrofolate + AICAR <-> FAICAR + Tetrahydrofolate  (cytosol)
   Genes: cjk:jk1556

48. Phosphoribosylglycinamide Formyltransferase (rxn32750_c), EC 2.1.2.2
   10-Formyltetrahydrofolate + GAR <-> H+ + Tetrahydrofolate + N-Formyl-GAR  (cytosol)
   Genes: cjk:jk1557 or cjk:jk0239

49. Phosphoribosylformylglycinamidine Synthase (rxn32174_c), EC 6.3.5.3
   H2O + ATP + L-Glutamine + N-Formyl-GAR -> ADP + Phosphate + L-Glutamate + H+ + 5'-Phosphoribosylformylglycinamidine  (cytosol)
   Genes: opr:Ocepr_0685 or taci:TDSAC_1210

50. Phosphoribosylformylglycinamidine Cyclo-Ligase (rxn32851_c), EC 6.3.3.1
   5'-Phosphoribosylformylglycinamidine + ATP <-> AIR + ADP + Phosphate + H+  (cytosol)
   Genes: cjk:jk0359

51. 5-Amino-1-(5-Phospho-D-Ribosyl)Imidazole:Carbon-Dioxide Ligase (Adp-Forming) (rxn05114_c), EC 6.3.4.18
   ATP + H2CO3 + AIR -> 5-phosphoribosyl-5-carboxyaminoimidazole + ADP + Phosphate + 2 H+  (cytosol)
   Genes: cjk:jk1659

52. IMP 1,2-hydrolase (decyclizing) (rxn30710_c), EC 2.1.2.3, 3.5.4.10
   FAICAR -> H2O + IMP  (cytosol)
   Genes: cjk:jk1556

53. Deoxyinosine:orthophosphate ribosyltransferase (rxn01985_c), EC 2.4.2.1, 2.4.2.4
   HYXN + deoxyribose-1-phosphate -> Phosphate + Deoxyinosine  (cytosol)
   Genes: cjk:jk1674

54. 2'-Deoxyadenosine 5'-monophosphate phosphohydrolase (rxn33474_c), EC 3.1.3.5
   dAMP + H2O -> Deoxyadenosine + Phosphate  (cytosol)
   Genes: bln:Blon_2163 or kpl:KPaMU14_01875 or bih:BIP78_1623 or cjk:jk1044

55. Adenylokinase (rxn27685_c), EC 2.7.4.3
   ATP + AMP + H+ <-> 2 ADP  (cytosol)
   Genes: cjk:jk1765

56. Adenylylsulfate Kinase (rxn27688_c), EC 2.7.1.25
   ATP + APS <-> 3-phosphoadenylylsulfate + ADP + H+  (cytosol)
   Genes: azz:DEW08_13305 or gak:X907_0578 or aol:S58_11700 or xau:Xaut_1400 or bbt:BBta_6984 or alus:STSP2_00020

57. APS:ATP adenylyltransferase (rxn35431_c), EC 2.7.7.53
   ATP + APS -> Sulfate + H+ + AppppA  (cytosol)
   Genes: cef:CE0265 or cjk:jk1065

58. P1,P4-Bis(5'-Adenosyl)-Tetraphosphate Adenylohydrolase (rxn00133_c), EC 3.6.1.17, 3.6.1.61
   AppppA + H2O <-> ATP + AMP + H+  (cytosol)
   Genes: tco:Theco_2395 or ccai:NAS2_1117 or tth:TT_C1859

59. ADP:ATP adenylyltransferase (rxn35428_c), EC 2.7.7.53
   ATP + ADP -> Phosphate + H+ + AppppA  (cytosol)
   Genes: cef:CE0265 or cjk:jk1065

60. 1-(5'-Phosphoribosyl)-5-Amino-4-Imidazolecarboxamide:Pyrophosphate Phosphoribosyltransferase (rxn03039_c), EC 2.4.2.7
   5-Amino-4-imidazolecarboxyamide + PRPP -> AICAR + PPi + H+  (cytosol)
   Genes: cjk:jk1049

61. Phosphoribosylaminoimidazole-Succinocarboxamide Synthetase (rxn37546_c), EC 6.3.2.6
   5'-Phosphoribosyl-4-carboxy-5-aminoimidazole + ATP + L-Aspartate -> ADP + Phosphate + 2 H+ + SAICAR  (cytosol)
   Genes: cjk:jk0350 or pra:PALO_01055

62. P1,P4-Bis(5'-nucleosyl)-tetraphosphate nucleotidohydrolase (rxn02020_c), EC 3.6.1.17
   XppppX + H2O -> XTP + H+ + XMP  (cytosol)
   Genes: ccai:NAS2_1117 or tth:TT_C1859

63. XTP pyrophosphohydrolase (rxn01962_c), EC 3.6.1.-, 3.6.1.19, 3.6.1.66
   XTP + H2O -> PPi + 2 H+ + XMP  (cytosol)
   Genes: cjk:jk0499 or cst:CLOST_0588 or cva:CVAR_2014

64. Bis(5'-Nucleosyl)-Tetraphosphatase (Asymmetrical) (rxn32324_c), EC 3.6.1.17
   GppppG + H2O -> GTP + H+ + GMP  (cytosol)
   Genes: ccai:NAS2_1117 or tth:TT_C1859

65. Adp-Ribose Pyrophosphatase (rxn28560_c), EC 3.6.1.-, 3.6.1.13, 3.6.1.21
   ADPribose + H2O -> AMP + 2 H+ + ribose-5-phosphate  (cytosol)
   Genes: sva:SVA_0783 or ssyi:EKG83_40780

66. GTP diphosphohydrolase (diphosphate-forming) (rxn33568_c), EC 3.6.1.19, 3.6.1.8
   H2O + GTP -> PPi + 2 H+ + GMP  (cytosol)
   Genes: cjk:jk0499 or cst:CLOST_0588 or cva:CVAR_2014

67. Glutamine Ribosylpyrophosphate 5-Phosphate Amidotransferase (rxn28100_c), EC 2.4.2.14
   H2O + L-Glutamine + PRPP -> PPi + L-Glutamate + H+ + 5-Phosphoribosylamine  (cytosol)
   Genes: cjk:jk0358

68. Phosphoribosylglycinamide Synthetase (rxn27916_c), EC 6.3.4.13
   5-Phosphoribosylamine + ATP + Glycine -> GAR + ADP + Phosphate + H+  (cytosol)
   Genes: cjk:jk0346

69. 5-carboxyamino-1-(5-phospho-D-ribosyl)imidazole carboxymutase (rxn05115_c), EC 5.4.99.18
   5'-Phosphoribosyl-4-carboxy-5-aminoimidazole -> 5-phosphoribosyl-5-carboxyaminoimidazole + H+  (cytosol)
   Genes: cjk:jk1658

70. Gtp Diphosphokinase (rxn33193_c), EC 2.7.6.5
   ATP + GTP <-> AMP + 2 H+ + Guanosine 5'-triphosphate,3'-diphosphate  (cytosol)
   Genes: cjk:jk1048 or csh:Closa_3848 or day:FV141_13760

71. Guanosine-5'-Triphosphate,3'-Diphosphate Pyrophosphatase (rxn33412_c), EC 3.6.1.11, 3.6.1.40
   Guanosine 5'-triphosphate,3'-diphosphate + H2O -> Guanosine 3',5'-bis(diphosphate) + Phosphate + H+  (cytosol)
   Genes: cjk:jk1480 or cjk:jk1908 or crd:CRES_1615

72. Guanosine-3',5'-bis(diphosphate) 3'-pyrophosphohydrolase (rxn33062_c), EC 3.1.7.2
   H2O + Guanosine 3',5'-bis(diphosphate) -> PPi + GDP  (cytosol)
   Genes: cjk:jk1048 or csh:Closa_3848

73. ATP:IDP phosphotransferase (rxn33573_c), EC 2.7.4.6
   ATP + IDP <-> ADP + ITP  (cytosol)
   Genes: cjk:jk0554

74. Inosine 5'-triphosphate pyrophosphohydrolase (rxn32148_c), EC 3.6.1.-, 3.6.1.19, 3.6.1.8
   H2O + ITP -> PPi + 2 H+ + IMP  (cytosol)
   Genes: cjk:jk0499 or cst:CLOST_0588 or cva:CVAR_2014

75. ATP:ADP phosphatransferase (rxn14393_c)
   ->
   Genes: cjk:jk0554 Closed in the default model.

76. Gdp Phosphotransferase (rxn33024_c), EC 2.7.4.6
   ATP + GDP <-> ADP + GTP  (cytosol)
   Genes: cjk:jk0554

77. Atp:Didp Phosphotransferase (rxn02517_c), EC 2.7.4.6
   dIDP + ATP <-> dITP + ADP  (cytosol)
   Genes: cjk:jk0554

78. 2'-Deoxyinosine-5'-triphosphate pyrophosphohydrolase (rxn02518_c), EC 3.6.1.-, 3.6.1.19
   dITP + H2O -> dIMP + PPi + 2 H+  (cytosol)
   Genes: cjk:jk0499 or cst:CLOST_0588 or cva:CVAR_2014